Phosphatidylethanolamine Biosynthesis PE(22:4(7Z,10Z,13Z,16Z)/18:2(9Z,12Z)) (SMP0015730, PW016602)

Organism: Homo sapiens
Category: Metabolite Pathway / Metabolic

Summary
Phosphatidylethanolamines (PE) are a class of phospholipids that incorporate a phosphoric acid headgroup into a diacylglycerol backbone. They are the second most abundant phospholipid in eukaryotic cell membranes, and contrary to phosphatidylcholine, it is concentrated with phosphatidylserine in the cell membrane's inner leaflet. In Homo sapiens, there exist two phosphatidylethanolamine biosynthesis pathways. In the visualization, all enzymes that are dark green in colour are membrane-localized. The first pathway synthesizes phosphatidylethanolamine from ethanolamine via the Kennedy pathway. First, the cytosol-localized enzyme choline/ethanolamine kinase catalyzes the conversion of choline into phosphocholine. Second, choline-phosphate cytidylyltransferase, localized to the endoplasmic reticulum membrane, catalyzes the conversion of phosphocholine to CDP-choline. Last, choline/ethanolaminephosphotransferase catalyzes phosphatidylcholine biosynthesis from CDP-choline. It requires either magnesium or manganese ions as cofactors. Phosphatidylethanolamine is also synthesized from phosphatidylserine at the mitochondrial inner membrane by phosphatidylserine decarboxylase. Phosphatidylserine, itself, is synthesized using a base-exchange reaction with phosphatidylcholine. This reaction is catalyzed by phosphatidylserine synthase which is located in the endoplasmic reticulum membrane.

Proteins
Phosphatidylserine synthase 1 (PTDSS1, P48651); Phosphatidylserine decarboxylase proenzyme (PISD, Q9UG56); Ethanolamine-phosphate cytidylyltransferase (PCYT2, Q99447); Choline/ethanolaminephosphotransferase 1 (CEPT1, Q9Y6K0); Choline kinase alpha (CHKA, P35790)

Metabolites
Adenosine diphosphate; Adenosine triphosphate; CDP-Ethanolamine; Carbon dioxide; Choline; Cytidine monophosphate; Cytidine triphosphate; DG(22:4(7Z,10Z,13Z,16Z)/18:2(9Z,12Z)/0:0); Ethanolamine; Hydrogen Ion; L-Serine; O-Phosphoethanolamine; PC(22:4(7Z,10Z,13Z,16Z)/18:2(9Z,12Z)); PE(22:4(7Z,10Z,13Z,16Z)/18:2(9Z,12Z)); PS(22:4(7Z,10Z,13Z,16Z)/18:2(9Z,12Z)); Pyrophosphate

Steps
1. Ethanolamine + Adenosine triphosphate => Adenosine diphosphate + Hydrogen Ion + O-Phosphoethanolamine; catalysed by Choline kinase alpha (CHKA); EC 2.7.1.82
2. Cytidine triphosphate + O-Phosphoethanolamine => CDP-Ethanolamine + Pyrophosphate; catalysed by Ethanolamine-phosphate cytidylyltransferase (PCYT2); EC 2.7.7.14
3. CDP-Ethanolamine + DG(22:4(7Z,10Z,13Z,16Z)/18:2(9Z,12Z)/0:0) => Cytidine monophosphate + PE(22:4(7Z,10Z,13Z,16Z)/18:2(9Z,12Z)); catalysed by Choline/ethanolaminephosphotransferase 1 (CEPT1)
4. L-Serine + PC(22:4(7Z,10Z,13Z,16Z)/18:2(9Z,12Z)) => Choline + PS(22:4(7Z,10Z,13Z,16Z)/18:2(9Z,12Z)); catalysed by Phosphatidylserine synthase 1 (PTDSS1); EC 2.7.8.-
5. PS(22:4(7Z,10Z,13Z,16Z)/18:2(9Z,12Z)) => Carbon dioxide + PE(22:4(7Z,10Z,13Z,16Z)/18:2(9Z,12Z)); catalysed by Phosphatidylserine decarboxylase proenzyme (PISD)

Linked pathways
Phosphatidylcholine Biosynthesis via PC(22:4(7Z,10Z,13Z,16Z)/18:2(9Z,12Z))

References
PMID 22791820, PMID 10893425, PMID 19915674, PMID 1618328, PMID 16554811, PMID 15489334, PMID 9083101, PMID 14702039